One subsystem of Path2Models BMID000000142325, a genome-scale metabolic model of Listeria monocytogenes serotype 4a (strain M7): 1 reaction and 1 gene.
The model assigns no subsystems; reactions are grouped by the KEGG pathway of their KEGG reaction, so a group may be only a fragment of its pathway. Arrows are two-way because the pipeline did not curate directions.

1. (1S,2R)-1-C-(indol-3-yl)glycerol 3-phosphate D-glyceraldehyde-3-phosphate-lyase, EC 4.1.2.8, 4.2.1.20
   indole + D-glyceraldehyde 3-phosphate <-> (1S,2R)-1-C-(indol-3-yl)glycerol 3-phosphate(2-)  (intracellular)
   Genes: LMM7_1719

Subsystem: Benzoxazinoid biosynthesis